Model Exported from COBRA Toolbox (Diogo-Antunes/MastersProject): genome-scale metabolic model of an organism or community that the file does not name
File DiogoAntunes_GEM_LlactisLMG19460_v2.xml in the GitHub repository Diogo-Antunes/MastersProject.

The model has 916 reactions, 638 metabolites and 569 genes. Metabolites by compartment: cytosol 516, extracellular 122.

Subsystems (reactions, genes):
- Pseudo-Reaction: Exchange: 122, 0
- Lipid Metabolism: Fatty Acid Metabolism: 71, 21
- Nucleotide Metabolism: Nucleotide Salvage Pathway: 47, 25
- Nucleotide Metabolism: Pyrimidine Biosynthesis: 42, 23
- Nucleotide Metabolism: Purine Biosynthesis: 37, 36
- Membrane Transport: Amino acids and Peptides: 31, 31
- Membrane Transport: Metabolism Products: 28, 9
- Membrane Transport: Ions and Gases: 26, 36
- Amino Acid Metabolism: Tyrosine, Tryptophan, and Phenylalanine Metabolism: 24, 24
- Membrane Transport: Carbohydrates: 24, 30
- Membrane Transport: Nucleosides, Vitamins and Fatty Acids: 24, 19
- Energy Production and Conversion: Glycolysis/Gluconeogenesis: 23, 26
- Energy Production and Conversion: Pyruvate Metabolism: 23, 26
- Carbohydrate Metabolism: Complex Sugar Metabolism: 21, 14
- Lipid Metabolism: Glycerophospholipids: 21, 19
- Amino Acid Metabolism: Arginine and Proline Metabolism: 18, 18
- Amino Acid Metabolism: Threonine and Lysine Metabolism: 17, 17
- Amino Acid Metabolism: Valine, Leucine and Isoleucine Metabolism: 17, 12
- Energy Production and Conversion: Pentose Phosphate Pathway: 17, 17
- Cofactor and Prosthetic Group Biosynthesis: Folate Metabolism: 15, 14
- Amino Acid Metabolism: Methionine Metabolism: 14, 12
- Carbohydrate Metabolism: Aminosugars Metabolism: 13, 14
- Cofactor and Prosthetic Group Biosynthesis: Nicotinate and Nicotinamide Metabolism: 13, 10
- Cofactor and Prosthetic Group Biosynthesis: Pyridoxine Metabolism: 13, 6
- Amino Acid Metabolism: Cysteine Metabolism: 12, 10
- Cofactor and Prosthetic Group Biosynthesis: Isoprenoid Biosynthesis: 12, 10
- Carbohydrate Metabolism: Fructose and Mannose Metabolism: 11, 10
- Cell Envelope Biosynthesis: Peptidoglycan Biosynthesis: 11, 14
- Cofactor and Prosthetic Group Biosynthesis: Menaquinone Biosynthesis: 11, 10
- Cofactor and Prosthetic Group Biosynthesis: Pantothenate and CoA Biosynthesis: 11, 13
- Cofactor and Prosthetic Group Biosynthesis: Thiamine Metabolism: 11, 15
- Amino Acid Metabolism: Glycine and Serine Metabolism: 10, 11
- Carbohydrate Metabolism: Alternative Carbon Metabolism: 10, 16
- Amino Acid Metabolism: Flavour Forming Pathways: 9, 4
- Cofactor and Prosthetic Group Biosynthesis: Riboflavin Metabolism: 9, 6
- Energy Production and Conversion: Citric Acid Cycle: 8, 11
- Energy Production and Conversion: Respiration: 8, 13
- Pseudo-Reaction: Demand: 8, 0
- Carbohydrate Metabolism: Galactose Metabolism: 7, 10
- Amino Acid Metabolism: Glutamate Metabolism: 6, 8
- Cofactor and Prosthetic Group Biosynthesis: Folate Salvage Pathway: 6, 5
- Membrane Transport: Organic Acids: 6, 4
- Amino Acid Metabolism: Alanine and Aspartate Metabolism: 5, 8
- Energy Production and Conversion: Anaplerotic Reactions: 5, 12
- Carbohydrate Metabolism: Inositol Phosphate Metabolism: 4, 3
- Cell Envelope Biosynthesis: Lipoteichoic Acid: 4, 7
- Lipid Metabolism: Glycerolipid Metabolism: 4, 10
- Miscellaneous: Others: 4, 3
- Nucleotide Metabolism: Nucleotide Sugars Metabolism: 4, 4
- Amino Acid Metabolism: Histidine Metabolism: 3, 2
- Membrane Transport: Amino sugars: 3, 5
- Cofactor and Prosthetic Group Biosynthesis: Glutathione Metabolism: 2, 2
- Cofactor and Prosthetic Group Biosynthesis: Lipoic Acid Metabolism: 2, 1
- Lipid Metabolism: Propanoate Metabolism: 2, 3
- Nucleotide Metabolism: Purine and Pyrimidine Biosynthesis: 2, 8
- Cell Envelope Biosynthesis: Surface Polysaccharides: 1, 0
- Cofactor and Prosthetic Group Biosynthesis: Biotin Metabolism: 1, 2
- Nucleotide Metabolism: tRNA Charging: 1, 1
- Pseudo-Reaction: Macromolecular and Biomass Assembly: 1, 0
- Pseudo-Reaction: Maintenance: 1, 0

Biomass reaction L.lactis combined biomass objective function with 39.5 GAM estimate from Flahaut2013: 0.0002165 10-Formyltetrahydrofolate + 0.153337 Polysaccharide units Lactis specific + 0.000148371 Lipoteichoic acid n16 with 0 38 ala and 062 gal + 0.231971 Peptidoglycan + 0.54366 L-Alanine + 0.0002165 S-Adenosyl-L-methionine + 0.19632 L-Arginine + 0.19665 L-Asparagine + 0.19665 L-Aspartate + 39.5277 ATP + 0.000231508 Cardiolipin + 0.00055921 Coenzyme-A + 0.0211744 CTP + 0.01452 L-Cysteine + 0.000165052 Diglucosyl-1-2-diacylglycerol + 0.00663448 DATP + 0.00363562 DCTP + 0.00363562 DGTP + 0.00663448 DTTP + 0.0002165 Flavin-adenine-dinucleotide-oxidized + 0.166158 L-Glutamine + 0.166158 L-Glutamate + 0.39012 Glycine + 0.0340908 GTP + 39.5 H2O-H2O + 0.06834 L-Histidine + 0.21804 L-Isoleucine + 0.33684 L-Leucine + 0.3693 L-Lysine + 2.34232e-05 1 lysyl phosphatidyl glycerol lactis specific + 2.1789e-05 Monoglucosyl-1-2-diacylglycerol + 0.09006 L-Methionine + 0.00842213 Magnesium + 0.0002165 5,10-Methylenetetrahydrofolate + 0.00177763 Nicotinamide-adenine-dinucleotide + 0.00043397 Nicotinamide-adenine-dinucleotide-phosphate + 0.000102953 Phospatidylglycerol + 0.15408 L-Phenylalanine + 0.14898 L-Proline + 0.0002165 Pyridoxal 5'-phosphate + 0.0002165 Riboflavin + 0.23322 L-Serine + 0.0002165 5,6,7,8-Tetrahydrofolate + 0.0002165 Thiamine diphosphate + 0.24636 L-Threonine + 0.06 L-Tryptophan + 0.1173 L-Tyrosine + 0.0228684 UTP + 0.2934 L-Valine => 39.5 ADP + 39.5 H+ + 39.5 Phosphate